A KEGG organism pathway
Organism: Idiomarina sp. PL1-037 (Prokaryotes > Bacteria > other Gammaproteobacteria > Idiomarina)
Projected from a reference pathway through KEGG orthologs, so not all of it need apply to this organism.

## Reactions
* UDP-alpha-D-galactose <=> UDP-glucose. UDP-glucose <=> UDP-alpha-D-galactose (R00291, EC 5.1.3.2). Catalysed by UDP-glucose 4-epimerase: galE (U0358_02780).
* D-Tagatose 6-phosphate <=> D-Tagatose 1,6-bisphosphate. D-Tagatose 6-phosphate + ATP <=> D-Tagatose 1,6-bisphosphate + ADP (R03236, EC 2.7.1.11). Catalysed by 6-phosphofructokinase 1: U0358_03785.
* D-Tagatose 6-phosphate <=> D-Tagatose 1,6-bisphosphate. CTP + D-Tagatose 6-phosphate <=> CDP + D-Tagatose 1,6-bisphosphate (R03237, EC 2.7.1.11). Catalysed by 6-phosphofructokinase 1: U0358_03785.
* D-Tagatose 6-phosphate <=> D-Tagatose 1,6-bisphosphate. UTP + D-Tagatose 6-phosphate <=> UDP + D-Tagatose 1,6-bisphosphate (R03238, EC 2.7.1.11). Catalysed by 6-phosphofructokinase 1: U0358_03785.
* D-Tagatose 6-phosphate <=> D-Tagatose 1,6-bisphosphate. ITP + D-Tagatose 6-phosphate <=> IDP + D-Tagatose 1,6-bisphosphate (R03239, EC 2.7.1.11). Catalysed by 6-phosphofructokinase 1: U0358_03785.
* D-Glucose 1-phosphate <=> UDP-glucose. UTP + D-Glucose 1-phosphate <=> Diphosphate + UDP-glucose (R00289, EC 2.7.7.9). Catalysed by UTP--glucose-1-phosphate uridylyltransferase: galU (U0358_04410).
* D-Glucose 1-phosphate <=> alpha-D-Glucose 6-phosphate (R00959, EC 5.4.2.2). Catalysed by phosphoglucomutase: pgm (U0358_07810).

This pathway is Galactose metabolism - Idiomarina sp. PL1-037.
KEGG pathway idp00052
Class: Metabolism > Carbohydrate metabolism
